Path2Models BMID000000140393: Fatty acid elongation
Organism: Francisella tularensis subsp. tularensis (strain SCHU S4 / Schu 4)
19 reactions and 5 genes.
The model assigns no subsystems; reactions are grouped by the KEGG pathway of their KEGG reaction, so a group may be only a fragment of its pathway. Arrows are two-way because the pipeline did not curate directions.

- CoA + 3-oxohexanoyl-CoA <=> acetyl-CoA(4-) + butanoyl-CoA in the intracellular. butanoyl-CoA:acetyl-CoA C-butanoyltransferase (EC 2.3.1.155, 2.3.1.16, 2.3.1.9), encoded by FTT_1531.
- CoA + 3-oxooctanoyl-CoA <=> acetyl-CoA(4-) + hexanoyl-CoA in the intracellular. Hexanoyl-CoA:acetyl-CoA C-acyltransferase (EC 2.3.1.155, 2.3.1.16, 2.3.1.9), encoded by FTT_1531.
- CoA + 3-oxodecanoyl-CoA <=> acetyl-CoA(4-) + octanoyl-CoA(4-) in the intracellular. Octanoyl-CoA:acetyl-CoA C-acyltransferase (EC 2.3.1.155, 2.3.1.16, 2.3.1.9), encoded by FTT_1531.
- CoA + 3-oxolauroyl-CoA <=> acetyl-CoA(4-) + decanoyl-CoA in the intracellular. Decanoyl-CoA:acetyl-CoA C-acyltransferase (EC 2.3.1.155, 2.3.1.16, 2.3.1.9), encoded by FTT_1531.
- CoA + 3-oxotetradecanoyl-CoA <=> acetyl-CoA(4-) + lauroyl-CoA(4-) in the intracellular. Lauroyl-CoA:acetyl-CoA C-acyltransferase (EC 2.3.1.155, 2.3.1.16, 2.3.1.9), encoded by FTT_1531.
- CoA + 3-oxopalmitoyl-CoA(4-) <=> acetyl-CoA(4-) + myristoyl-CoA(4-) in the intracellular. myristoyl-CoA:acetylCoA C-myristoyltransferase (EC 2.3.1.155, 2.3.1.16, 2.3.1.9), encoded by FTT_1531.
- H(+) + NADPH + trans-tetradec-2-enoyl-CoA <=> myristoyl-CoA(4-) + NADP(+) in the intracellular. trans-Tetradec-2-enoyl-CoA reductase (EC 1.3.1.38, 1.3.1.8), encoded by FTT_1529.
- H(+) + (E)-hexadec-2-enoyl-CoA + NADPH <=> NADP(+) + palmitoyl-CoA in the intracellular. hexadecanoyl-CoA:NADP+ trans-2-oxidoreductase (EC 1.3.1.38, 1.3.1.8), encoded by FTT_1529.
- H(+) + NADPH + trans-dodec-2-enoyl-CoA(4-) <=> lauroyl-CoA(4-) + NADP(+) in the intracellular. trans-Dodec-2-enoyl-CoA reductase (EC 1.3.1.38, 1.3.1.8), encoded by FTT_1529.
- H(+) + trans-dec-2-enoyl-CoA + NADPH <=> decanoyl-CoA + NADP(+) in the intracellular. trans-Dec-2-enoyl-CoA reductase (EC 1.3.1.38, 1.3.1.8), encoded by FTT_1529.
- H(+) + NADPH + trans-oct-2-enoyl-CoA <=> octanoyl-CoA(4-) + NADP(+) in the intracellular. trans-Oct-2-enoyl-CoA reductase (EC 1.3.1.38, 1.3.1.8), encoded by FTT_1529.
- H(+) + NADPH + trans-hex-2-enoyl-CoA <=> NADP(+) + hexanoyl-CoA in the intracellular. trans-Hex-2-enoyl-CoA reductase (EC 1.3.1.38, 1.3.1.8), encoded by FTT_1529.
- H2O + palmitoyl-CoA <=> H(+) + palmitate + CoA in the intracellular. Palmitoyl-CoA hydrolase (EC 3.1.2.2, 3.1.2.22), encoded by FTT_1254 or FTT_1528.
- H(+) + NADH(2-) + 3-oxohexanoyl-CoA <=> (S)-3-hydroxyhexanoyl-CoA + NAD(+) in the intracellular. (S)-hydroxyhexanoyl-CoA:NAD+ oxidoreductase (EC 1.1.1.211, 1.1.1.35), encoded by FTT_1530.
- H(+) + NADH(2-) + 3-oxooctanoyl-CoA <=> (S)-3-hydroxyoctanoyl-CoA + NAD(+) in the intracellular. (S)-hydroxyoctanoyl-CoA:NAD+ oxidoreductase (EC 1.1.1.211, 1.1.1.35), encoded by FTT_1530.
- H(+) + NADH(2-) + 3-oxodecanoyl-CoA <=> (S)-3-hydroxydecanoyl-CoA + NAD(+) in the intracellular. (S)-hydroxydecanoyl-CoA:NAD+ oxidoreductase (EC 1.1.1.211, 1.1.1.35), encoded by FTT_1530.
- H(+) + NADH(2-) + 3-oxolauroyl-CoA <=> (S)-3-hydroxylauroyl-CoA + NAD(+) in the intracellular. (S)-3-hydroxydodecanoyl-CoA:NAD+ oxidoreductase (EC 1.1.1.211, 1.1.1.35), encoded by FTT_1530.
- H(+) + NADH(2-) + 3-oxotetradecanoyl-CoA <=> (S)-3-hydroxytetradecanoyl-CoA + NAD(+) in the intracellular. (S)-3-Hydroxytetradecanoyl-CoA:NAD+ oxidoreductase (EC 1.1.1.211, 1.1.1.35), encoded by FTT_1530.
- H(+) + NADH(2-) + 3-oxopalmitoyl-CoA(4-) <=> NAD(+) + (S)-3-hydroxypalmitoyl-CoA in the intracellular. (S)-3-Hydroxyhexadecanoyl-CoA:NAD+ oxidoreductase (EC 1.1.1.211, 1.1.1.35), encoded by FTT_1530.